One subsystem of Sphingomonas_sp__Leaf17_SEED_model (roschlec/phdproject), a genome-scale metabolic model of Sphingomonas sp. Leaf17: 24 reactions and 25 genes.
The model file names no subsystems; reactions are grouped by the subsystem or pathway that their identifiers have in BiGG, VMH, KEGG or MetaCyc, so a group may be only a fragment of its pathway.

reaction | equation | compartment | EC | gene rule | PMID
Propanoyl-CoA:carbon-dioxide ligase (ADP-forming) | ATP + Propionyl-CoA + H2CO3 → ADP + Phosphate + H+ + D-methylmalonyl-CoA | cytosol_0 | 6.4.1.3 | fig|1735683.4.peg.2631 or fig|1735683.4.peg.2637 | -
Methylmalonyl CoA epimerase | L-methylmalonyl-CoA ⇌ D-methylmalonyl-CoA | cytosol_0 | 5.1.99.1 | fig|1735683.4.peg.2636 | -
(2S,3S)-3-hydroxy-2-methylbutanoyl-CoA:NAD+ oxidoreductase | NAD + 2-methyl-3-hydroxy-butyryl-CoA ⇌ NADH + H+ + 2-Methylacetoacetyl-CoA | cytosol_0 | 1.1.1.178, 1.1.1.35 | (fig|1735683.4.peg.1606 and (fig|1735683.4.peg.2071 or fig|1735683.4.peg.1485 or fig|1735683.4.peg.1606)) or (fig|1735683.4.peg.2071 or fig|1735683.4.peg.1485 or fig|1735683.4.peg.1606) | -
acetyl CoA propanoyl CoA 2 C acetyltransferase | Acetyl-CoA + Propionyl-CoA ⇌ CoA + 2-Methylacetoacetyl-CoA | cytosol_0 | 2.3.1.16, 2.3.1.9 | fig|1735683.4.peg.1607 or fig|1735683.4.peg.427 or fig|1735683.4.peg.2219 or fig|1735683.4.peg.260 or fig|1735683.4.peg.1577 | -
2 methylpropanoyl CoA enzyme N6 dihydrolipoyllysine S 2 methylpropanoyltransferase | Dihydrolipoamide + Isobutyryl-CoA ⇌ CoA + S-(2-Methylpropionyl)-dihydrolipoamide | cytosol_0 | 2.3.1.168 | fig|1735683.4.peg.430 | -
rxn07431 | Lipoamide + 2-Methyl-1-hydroxypropyl-TPP ⇌ TPP + S-(2-Methylpropionyl)-dihydrolipoamide | cytosol_0 | 1.2.4.4 | fig|1735683.4.peg.432 and fig|1735683.4.peg.431 | -
rxn07434 | TPP + H+ + 3MOP → CO2 + 2-Methyl-1-hydroxybutyl-TPP | cytosol_0 | 1.2.4.4 | fig|1735683.4.peg.432 and fig|1735683.4.peg.431 | -
rxn07435 | Lipoamide + 2-Methyl-1-hydroxybutyl-TPP ⇌ TPP + S-(2-Methylbutanoyl)-dihydrolipoamide-E | cytosol_0 | 1.2.4.4 | fig|1735683.4.peg.432 and fig|1735683.4.peg.431 | -
rxn07433 | Lipoamide + 3-Methyl-1-hydroxybutyl-TPP ⇌ TPP + S-(3-Methylbutanoyl)-dihydrolipoamide-E | cytosol_0 | 1.2.4.4 | fig|1735683.4.peg.432 and fig|1735683.4.peg.431 | -
rxn07430 | TPP + H+ + 3-Methyl-2-oxobutanoate → CO2 + 2-Methyl-1-hydroxypropyl-TPP | cytosol_0 | 1.2.4.4 | fig|1735683.4.peg.432 and fig|1735683.4.peg.431 | -
rxn07432 | TPP + H+ + 4MOP → CO2 + 3-Methyl-1-hydroxybutyl-TPP | cytosol_0 | 1.2.4.4 | fig|1735683.4.peg.431 and fig|1735683.4.peg.432 | -
3 methylbutanoyl CoA enzyme N6 dihydrolipoyllysine S 3 methylbutanoyltransferase | Dihydrolipoamide + Isovaleryl-CoA ⇌ CoA + S-(3-Methylbutanoyl)-dihydrolipoamide-E | cytosol_0 | 2.3.1.168 | fig|1735683.4.peg.430 | -
S 2 methylbutanoyl CoA enzyme N6 dihydrolipoyllysine S 2 methylbutanoyltransferase | Dihydrolipoamide + 2-Methylbutyryl-CoA ⇌ CoA + S-(2-Methylbutanoyl)-dihydrolipoamide-E | cytosol_0 | 2.3.1.168 | fig|1735683.4.peg.430 | -
L-Isoleucine:2-oxoglutarate aminotransferase | 2-Oxoglutarate + L-Isoleucine ⇌ L-Glutamate + 3MOP | cytosol_0 | 2.6.1.42 | fig|1735683.4.peg.2211 | -
L-Valine:2-oxoglutarate aminotransferase | 2-Oxoglutarate + L-Valine ⇌ L-Glutamate + 3-Methyl-2-oxobutanoate | cytosol_0 | 2.6.1.42, 2.6.1.6 | fig|1735683.4.peg.2211 | -
L-Leucine:2-oxoglutarate aminotransferase | 2-Oxoglutarate + L-Leucine ⇌ L-Glutamate + 4MOP | cytosol_0 | 2.6.1.42, 2.6.1.6, 2.6.1.67 | fig|1735683.4.peg.2211 | -
L-leucine:NAD+ oxidoreductase(deaminating) | H2O + NAD + L-Leucine ⇌ NADH + NH3 + H+ + 4MOP | cytosol_0 | 1.4.1.9 | fig|1735683.4.peg.2270 | -
L-Valine:NAD+ oxidoreductase(deaminating) | H2O + NAD + L-Valine ⇌ NADH + NH3 + H+ + 3-Methyl-2-oxobutanoate | cytosol_0 | 1.4.1.-, 1.4.1.23, 1.4.1.9 | fig|1735683.4.peg.2270 | -
(S)-3-Hydroxyisobutyryl-CoA hydro-lyase | H2O + Methacrylyl-CoA ⇌ (S)-3-Hydroxyisobutyryl-CoA | cytosol_0 | 4.2.1.17 | fig|1735683.4.peg.1485 or fig|1735683.4.peg.2456 or fig|1735683.4.peg.2635 or fig|1735683.4.peg.262 or fig|1735683.4.peg.422 | -
(S)-3-Hydroxyisobutyryl-CoA hydrolase | H2O + (S)-3-Hydroxyisobutyryl-CoA → CoA + H+ + 3-Hydroxyisobutyrate | cytosol_0 | 3.1.2.4 | fig|1735683.4.peg.2457 or fig|1735683.4.peg.2457 | -
(2S,3S)-3-Hydroxy-2-methylbutanoyl-CoA hydro-liase | 2-methyl-3-hydroxy-butyryl-CoA ⇌ H2O + Tiglyl-CoA | cytosol_0 | 4.2.1.17 | (fig|1735683.4.peg.2635 or fig|1735683.4.peg.262 or fig|1735683.4.peg.422 or fig|1735683.4.peg.2456 or fig|1735683.4.peg.1485) or fig|1735683.4.peg.1606 | -
3-Methylbutanoyl-CoA:(acceptor) 2,3-oxidoreductase | FADH2 + Dimethylacryloyl-CoA → FAD + H+ + Isovaleryl-CoA | cytosol_0 | 1.3.8.4, 1.3.99.10, 1.3.99.3 | fig|1735683.4.peg.2114 | -
Methylmalonyl CoA CoA carbonylmutase | L-methylmalonyl-CoA ⇌ Succinyl-CoA | cytosol_0 | 5.4.99.2 | fig|1735683.4.peg.2634 | -
3-Methylcrotonoyl-CoA:carbon-dioxide ligase (ADP-forming) | ATP + H2CO3 + Dimethylacryloyl-CoA ⇌ ADP + Phosphate + H+ + 3-Methylglutaconyl-CoA | cytosol_0 | 6.4.1.4 | fig|1735683.4.peg.2111 or (unknown gene and fig|1735683.4.peg.2113) | -

Subsystem: Valine, leucine and isoleucine degradation